Galactose metabolism in Capnocytophaga ochracea DSM 7271
Subsystem of KBase model GCF_000023285.1, a genome-scale metabolic model of Capnocytophaga ochracea DSM 7271. It holds 5 reactions and 6 genes.
The model file names no subsystems; reactions are grouped by the subsystem or pathway that their identifiers have in BiGG, VMH, KEGG or MetaCyc, so a group may be only a fragment of its pathway.

1. ATP:D-tagatose-6-phosphate 1-phosphotransferase, EC 2.7.1.11, 2.7.1.144, 2.7.1.56
   ATP + D-Tagatose 6-phosphate <-> ADP + H+ + D-Tagatose 1,6-biphosphate  (cytosol)
   Genes: pfkA [COCH_RS08190]

2. UDPglucose 4-epimerase, EC 5.1.3.2
   UDP-glucose <-> UDP-galactose  (cytosol)
   Genes: COCH_RS06605 and galE [COCH_RS04640]

3. UTP:alpha-D-galactose-1-phosphate uridylyltransferase, EC 2.7.7.10
   UTP + D-Galactose 1-phosphate <-> PPi + UDP-galactose  (cytosol)
   Genes: COCH_RS07610

4. Raffinose fructohydrolase, EC 3.2.1.26
   H2O + Melitose -> D-Fructose + Melibiose  (cytosol)
   Genes: COCH_RS01140

5. ATP:D-galactose 1-phosphotransferase, EC 2.7.1.6
   ATP + Galactose <-> ADP + H+ + D-Galactose 1-phosphate  (cytosol)
   Genes: COCH_RS07620

Genes: pfkA, COCH_RS06605, galE, COCH_RS07610, COCH_RS01140, COCH_RS07620